One subsystem of Path2Models BMID000000140736, a genome-scale metabolic model of Sphingobium chlorophenolicum L-1: 12 reactions and 24 genes.
The model assigns no subsystems; reactions are grouped by the KEGG pathway of their KEGG reaction, so a group may be only a fragment of its pathway. Arrows are two-way because the pipeline did not curate directions.

- H(+) + NADH(2-) + (2E)-Octadecenoyl-[acp] ⇌ Octadecanoyl-[acyl-carrier protein] + NAD(+) in the intracellular. R07765 (EC 1.3.1.93), encoded by Sphch_1955 or Sphch_1612.
- H2O + (2E)-Octadecenoyl-[acp] ⇌ 3-Hydroxyoctadecanoyl-[acp] in the intracellular. R07764 (EC 4.2.1.134), encoded by Sphch_1328.
- H(+) + 3-Oxostearoyl-[acp] + NADPH ⇌ 3-Hydroxyoctadecanoyl-[acp] + NADP(+) in the intracellular. R07763 (EC 1.1.1.100), encoded by Sphch_0322 or Sphch_0607 or Sphch_3301 or Sphch_3974 or Sphch_3994.
- H(+) + 3-oxooctadecanoyl-CoA(4-) + NADPH ⇌ 3-hydroxyoctadecanoyl-CoA(4-) + NADP(+) in the intracellular. R07759 (EC 1.1.1.-, 1.1.1.211, 1.1.1.330), encoded by Sphch_0322 or Sphch_0607 or Sphch_3301 or Sphch_3974 or Sphch_3994.
- H2O + trans-2-octadecenoyl-CoA(4-) ⇌ 3-hydroxyoctadecanoyl-CoA(4-) in the intracellular. R07760 (EC 4.2.1.-, 4.2.1.134, 4.2.1.17, 4.2.1.74), no gene assigned.
- CO(2) + 3-Oxostearoyl-[acp] + holo-[acyl-carrier protein] ⇌ carboxyacetyl-[acyl-carrier protein] + palmitoyl-[acyl-carrier protein] in the intracellular. R07762 (EC 2.3.1.179, 2.3.1.199, 2.3.1.41), encoded by Sphch_0324.
- H2O + (2E,6Z,9Z,12Z,15Z,18Z)-Tetracosahexa-2,6,9,12,15,18-enoyl-CoA ⇌ (6Z,9Z,12Z,15Z,18Z)-3-Hydroxytetracosapenta-6,9,12,15,18-enoyl-CoA in the intracellular. R07951 (EC 4.2.1.-), encoded by Sphch_0181 or Sphch_1081.
- H2O + palmitoyl-CoA ⇌ H(+) + palmitate + CoA in the intracellular. Palmitoyl-CoA hydrolase (EC 3.1.2.2, 3.1.2.22), encoded by Sphch_1065 or Sphch_2289 or Sphch_3608 or Sphch_3409 or Sphch_0228 or Sphch_0456 or Sphch_0684 or Sphch_2064 or Sphch_3589 or Sphch_3839.
- H2O + stearoyl-CoA(4-) ⇌ H(+) + CoA + stearate in the intracellular. Stearoyl-CoA hydrolase (EC 3.1.2.2, 3.1.2.20), encoded by Sphch_3608 or Sphch_3409.
- H2O + (2E,6Z,9Z,12Z,15Z,18Z,21Z)-Tetracosahepta-2,6,9,12,15,18,21-enoyl- CoA ⇌ (6Z,9Z,12Z,15Z,18Z,21Z)-3-Hydroxytetracosahexa-6,9,12,15,18,21- enoyl-CoA in the intracellular. R07935 (EC 4.2.1.-, 4.2.1.74), encoded by Sphch_0181 or Sphch_1081.
- 2 H(+) + 2 ferrocytochrome b5 + stearoyl-CoA(4-) + dioxygen ⇌ 2 ferricytochrome b5 + 2 H2O + oleoyl-CoA(4-) in the intracellular. steroyl-CoA,hydrogen-donor:oxygen oxidoreductase (EC 1.14.19.1), encoded by MetaCyc_GJJA_3977_MONOMER or MetaCyc_GJJA_163_MONOMER or MetaCyc_GJJA_1545_MONOMER.
- H2O + oleoyl-CoA(4-) ⇌ H(+) + CoA + oleate in the intracellular. Oleoyl-CoA hydrolase (EC 3.1.2.-, 3.1.2.2, 3.1.2.20), encoded by Sphch_3608 or Sphch_3409.

Subsystem: Biosynthesis of unsaturated fatty acids